One subsystem of R_gnavus (DriesClose/Validation-PaRMMoSaHN), a genome-scale metabolic model of an organism or community that the file does not name: 10 reactions and 4 genes.

reaction | equation | compartment | EC | gene rule | PMID
5,10-Methylenetetrahydrofolate:dUMP C-methyltransferase | 5-10-Methylenetetrahydrofolate + dUMP → Dihydrofolate + dTMP | cytosol | 2.1.1.45 | BPNJPA_04730 | -
TMDSf | 5-10-Methylenetetrahydrofolate + dUMP + FMNH2 ⇌ H+ + FMN + Tetrahydrofolate + dTMP | cytosol | 2.1.1.45 | BPNJPA_04730 | -
5,6,7,8-Tetrahydrofolate:NAD+ oxidoreductase | NAD + Tetrahydrofolate ⇌ H+ + NADH + Dihydrofolate | cytosol | 1.5.1.3, 1.5.1.4 | BPNJPA_03060 or BPNJPA_06420 | -
5,6,7,8-Tetrahydrofolate:NADP+ oxidoreductase | NADP + Tetrahydrofolate ⇌ H+ + NADPH + Dihydrofolate | cytosol | 1.5.1.3, 1.5.1.4 | BPNJPA_03060 or BPNJPA_06420 | -
Dihydrofolate:NAD+ oxidoreductase | NAD + Dihydrofolate ⇌ H+ + NADH + Folate | cytosol | 1.5.1.3, 1.5.1.4 | BPNJPA_03060 or BPNJPA_06420 | -
Dihydrofolate:NADP+ oxidoreductase | H+ + NADPH + Folate → NADP + Dihydrofolate | cytosol | 1.5.1.3, 1.5.1.4 | BPNJPA_03060 or BPNJPA_06420 | -
5,6,7,8-tetrahydrofolate:NADP+ oxidoreductase | 2 H+ + 2 NADPH + Folate → 2 NADP + Tetrahydrofolate | cytosol | 1.5.1.3, 1.5.1.4 | BPNJPA_03060 or BPNJPA_06420 | -
5,10-Methylenetetrahydrofolate:glycine hydroxymethyltransferase | H2O + Glycine + 5-10-Methylenetetrahydrofolate ⇌ L-Serine + Tetrahydrofolate | cytosol | 2.1.2.1 | BPNJPA_09580 | -
5,10-methylenetetrahydromethanopterin:glycine hydroxymethyltransferase | L-Serine + H4MPT → H2O + Glycine + 5,10-Methylenetetrahydromethanopterin | cytosol | 2.1.2.1 | BPNJPA_09580 | - Closed in the default model.
5,6,7,8-Tetrahydrofolate:NAD+ oxidoreductase | 2 H+ + 2 NADH + Folate → 2 NAD + Tetrahydrofolate | cytosol | 1.5.1.3, 1.5.1.4 | BPNJPA_03060 or BPNJPA_06420 | -

Subsystem: dTMP de novo biosynthesis (mitochondrial)